Biosynthesis of cofactors - Salinarchaeum sp. IM2453
KEGG pathway saim01240
Organism: Salinarchaeum sp. IM2453 (Prokaryotes > Archaea > Methanobacteriota > Salinarchaeum)
Derived from the reference map by orthology, which does not show that the pathway is active here.
Class: Pathway map

[Coenzyme A biosynthesis, archaea, 2-oxoisovalerate => 4-phosphopantoate => CoA (module M00914, complete in this genome)]
1. 3-Methyl-2-oxobutanoic acid => 2-Dehydropantoate. 5,10-Methylenetetrahydrofolate + 3-Methyl-2-oxobutanoic acid + H2O <=> Tetrahydrofolate + 2-Dehydropantoate (R01226, EC 2.1.2.11). Catalysed by 3-methyl-2-oxobutanoate hydroxymethyltransferase: panB (K0C01_07620).
2. 2-Dehydropantoate => (R)-Pantoate. (R)-Pantoate + NADP+ <=> 2-Dehydropantoate + NADPH + H+ (R02472, EC 1.1.1.169). Catalysed by 2-dehydropantoate 2-reductase: K0C01_00115.
3. (R)-Pantoate => (R)-4-Phosphopantoate. ATP + (R)-Pantoate <=> ADP + (R)-4-Phosphopantoate (R09378, EC 2.7.1.169). Catalysed by pantoate kinase: K0C01_03145.
4. (R)-4-Phosphopantoate => D-4'-Phosphopantothenate. ATP + (R)-4-Phosphopantoate + beta-Alanine <=> AMP + Diphosphate + D-4'-Phosphopantothenate (R09379, EC 6.3.2.36). Catalysed by 4-phosphopantoate---beta-alanine ligase: K0C01_03150.
5. D-4'-Phosphopantothenate => (R)-4'-Phosphopantothenoyl-L-cysteine. CTP + D-4'-Phosphopantothenate + L-Cysteine <=> CMP + Diphosphate + (R)-4'-Phosphopantothenoyl-L-cysteine (R04231, EC 6.3.2.5). Catalysed by phosphopantothenoylcysteine decarboxylase / phosphopantothenate---cysteine ligase: coaBC (K0C01_02110).
6. (R)-4'-Phosphopantothenoyl-L-cysteine => Pantetheine 4'-phosphate. (R)-4'-Phosphopantothenoyl-L-cysteine <=> Pantetheine 4'-phosphate + CO2 (R03269, EC 4.1.1.36). Catalysed by phosphopantothenoylcysteine decarboxylase / phosphopantothenate---cysteine ligase: coaBC.
7. Pantetheine 4'-phosphate => Dephospho-CoA. ATP + Pantetheine 4'-phosphate <=> Diphosphate + Dephospho-CoA (R03035, EC 2.7.7.3). Catalysed by pantetheine-phosphate adenylyltransferase: K0C01_01120.
8. Dephospho-CoA => CoA. GTP + Dephospho-CoA <=> GDP + CoA (R12608, EC 2.7.1.237). Catalysed by GTP-dependent dephospho-CoA kinase: K0C01_04525.

[De novo pyrimidine biosynthesis, glutamine (+ PRPP) => UMP (module M00051, complete in this genome)]
1. L-Glutamine => Carbamoyl phosphate. 2 ATP + L-Glutamine + HCO3- + H2O <=> 2 ADP + Orthophosphate + L-Glutamate + Carbamoyl phosphate (R00575, EC 6.3.5.5). Catalysed by carbamoyl-phosphate synthase large subunit: carB (K0C01_00250); carbamoyl-phosphate synthase small subunit: carA (K0C01_04260).
2. Carbamoyl phosphate => N-Carbamoyl-L-aspartate. Carbamoyl phosphate + L-Aspartate <=> Orthophosphate + N-Carbamoyl-L-aspartate (R01397, EC 2.1.3.2). Catalysed by aspartate carbamoyltransferase catalytic subunit: pyrB (K0C01_01695); aspartate carbamoyltransferase regulatory subunit: pyrI (K0C01_01690).
3. N-Carbamoyl-L-aspartate => (S)-Dihydroorotate. (S)-Dihydroorotate + H2O <=> N-Carbamoyl-L-aspartate (R01993, EC 3.5.2.3). Catalysed by dihydroorotase: K0C01_07195.
4. (S)-Dihydroorotate => Orotate. (S)-Dihydroorotate + Quinone <=> Orotate + Hydroquinone (R01868, EC 1.3.5.2). Catalysed by dihydroorotate dehydrogenase: K0C01_06860.
5. Orotate + 5-Phospho-alpha-D-ribose 1-diphosphate => Orotidine 5'-phosphate. Orotidine 5'-phosphate + Diphosphate <=> Orotate + 5-Phospho-alpha-D-ribose 1-diphosphate (R01870, EC 2.4.2.10). Catalysed by orotate phosphoribosyltransferase: pyrE (K0C01_05580).
6. Orotidine 5'-phosphate => UMP. Orotidine 5'-phosphate <=> UMP + CO2 (R00965, EC 4.1.1.23). Catalysed by orotidine-5'-phosphate decarboxylase: pyrF (K0C01_06090).

[F420 biosynthesis, archaea (module M00378, complete in this genome)]
1. 5-Amino-6-(1-D-ribitylamino)uracil => 5-Amino-5-(4-hydroxybenzyl)-6-(D-ribitylimino)-5,6-dihydrouracil. 5-Amino-6-(1-D-ribitylamino)uracil + L-Tyrosine + S-Adenosyl-L-methionine <=> 5-Amino-5-(4-hydroxybenzyl)-6-(D-ribitylimino)-5,6-dihydrouracil + Iminoglycine + L-Methionine + 5'-Deoxyadenosine (R12161, EC 2.5.1.147). Catalysed by 5-amino-6-(D-ribitylamino)uracil---L-tyrosine 4-hydroxyphenyl transferase: cofH (K0C01_04275).
2. 5-Amino-5-(4-hydroxybenzyl)-6-(D-ribitylimino)-5,6-dihydrouracil => 7,8-Didemethyl-8-hydroxy-5-deazariboflavin. 5-Amino-5-(4-hydroxybenzyl)-6-(D-ribitylimino)-5,6-dihydrouracil + S-Adenosyl-L-methionine <=> 7,8-Didemethyl-8-hydroxy-5-deazariboflavin + Ammonia + L-Methionine + 5'-Deoxyadenosine (R12162, EC 4.3.1.32). Catalysed by 7,8-didemethyl-8-hydroxy-5-deazariboflavin synthase: cofG (K0C01_04280).
3. New starting compound: (2S)-2-Phospholactate => (2S)-Lactyl-2-diphospho-5'-guanosine. (2S)-2-Phospholactate + GTP <=> (2S)-Lactyl-2-diphospho-5'-guanosine + Diphosphate (R09397, EC 2.7.7.68). Catalysed by 2-phospho-L-lactate/phosphoenolpyruvate guanylyltransferase: cofC (K0C01_04285).
4. (2S)-Lactyl-2-diphospho-5'-guanosine + 7,8-Didemethyl-8-hydroxy-5-deazariboflavin => Coenzyme F420-0. 7,8-Didemethyl-8-hydroxy-5-deazariboflavin + (2S)-Lactyl-2-diphospho-5'-guanosine <=> Coenzyme F420-0 + GMP (R09398, EC 2.7.8.28). Catalysed by LPPG:FO 2-phospho-L-lactate transferase: cofD (K0C01_03595).
5. Coenzyme F420-0 => Coenzyme F420-1. Coenzyme F420-0 + GTP + L-Glutamate <=> Coenzyme F420-1 + GDP + Orthophosphate (R09399, EC 6.3.2.31). Catalysed by coenzyme F420-0:L-glutamate ligase / coenzyme F420-1:gamma-L-glutamate ligase: K0C01_04825.
6. Coenzyme F420-1 => Coenzyme F420. Coenzyme F420-1 + GTP + L-Glutamate <=> Coenzyme F420 + GDP + Orthophosphate (R09400, EC 6.3.2.34). Catalysed by coenzyme F420-0:L-glutamate ligase / coenzyme F420-1:gamma-L-glutamate ligase: K0C01_04825.

[Pyrimidine ribonucleotide biosynthesis, UMP => UDP/UTP,CDP/CTP (module M00052, complete in this genome)]
1. UMP <=> UDP. ATP + UMP <=> ADP + UDP (R00158, EC 2.7.4.22). Catalysed by uridylate kinase: pyrH (K0C01_03725).
2. UDP <=> UTP. ATP + UDP <=> ADP + UTP (R00156, EC 2.7.4.6). Catalysed by nucleoside-diphosphate kinase: ndk (K0C01_01530).
3. UTP => CTP. ATP + UTP + Ammonia <=> ADP + Orthophosphate + CTP (R00571, EC 6.3.4.2). Catalysed by CTP synthase: pyrG (K0C01_06340). Alternatively: ATP + UTP + L-Glutamine + H2O <=> ADP + Orthophosphate + CTP + L-Glutamate (R00573, EC 6.3.4.2). Catalysed by CTP synthase: pyrG.
4. CTP <=> CDP. ATP + CDP <=> ADP + CTP (R00570, EC 2.7.4.6). Catalysed by nucleoside-diphosphate kinase: ndk.

[Molybdenum cofactor biosynthesis, GTP => molybdenum cofactor (module M00880, complete in this genome)]
1. GTP => (8S)-3',8-Cyclo-7,8-dihydroguanosine 5'-triphosphate. GTP + S-Adenosyl-L-methionine + Reduced acceptor <=> (8S)-3',8-Cyclo-7,8-dihydroguanosine 5'-triphosphate + 5'-Deoxyadenosine + L-Methionine + Acceptor (R09394, EC 4.1.99.22). Catalysed by GTP 3',8-cyclase: moaA (K0C01_08245).
2. (8S)-3',8-Cyclo-7,8-dihydroguanosine 5'-triphosphate => Precursor Z. (8S)-3',8-Cyclo-7,8-dihydroguanosine 5'-triphosphate + H2O <=> Precursor Z + Diphosphate (R11372, EC 4.6.1.17). Catalysed by cyclic pyranopterin monophosphate synthase: moaC (K0C01_09095).
3. Precursor Z => Molybdopterin. Precursor Z + 2 Thiocarboxy-[sulfur-carrier protein] <=> Molybdopterin + 2 Sulfur-carrier protein (R09395, EC 2.8.1.12). Catalysed by molybdopterin synthase catalytic subunit: K0C01_03720.
4. Molybdopterin => Adenylated molybdopterin. ATP + Molybdopterin <=> Diphosphate + Adenylated molybdopterin (R09726, EC 2.7.7.75). Catalysed by molybdopterin adenylyltransferase: K0C01_10785.
5. Adenylated molybdopterin => Molybdoenzyme molybdenum cofactor. Adenylated molybdopterin + Molybdate <=> Molybdoenzyme molybdenum cofactor + AMP + H2O (R09735, EC 2.10.1.1). Catalysed by molybdopterin molybdotransferase: K0C01_07755, K0C01_07760.

[Biotin biosynthesis, BioU pathway, pimeloyl-ACP/CoA => biotin (module M00950, complete in this genome)]
1. Pimeloyl-[acyl-carrier protein] => 8-Amino-7-oxononanoate. Pimeloyl-[acyl-carrier protein] + L-Alanine <=> 8-Amino-7-oxononanoate + Acyl-carrier protein + CO2 (R10124, EC 2.3.1.47). Catalysed by 8-amino-7-oxononanoate synthase: K0C01_06300.
2. New starting compound: Pimeloyl-CoA => 8-Amino-7-oxononanoate. Pimeloyl-CoA + L-Alanine <=> 8-Amino-7-oxononanoate + CoA + CO2 (R03210, EC 2.3.1.47). Catalysed by 8-amino-7-oxononanoate synthase: K0C01_06300.
3. 8-Amino-7-oxononanoate => 8-Amino-7-(carboxyamino)nonanoate. 8-Amino-7-oxononanoate + Protein lysine + CO2 <=> 8-Amino-7-(carboxyamino)nonanoate + [Protein]-(S)-2-amino-6-oxohexanoate (R12935, EC 2.6.1.121). Catalysed by 8-amino-7-oxononanoate carboxylating dehydrogenase: K0C01_06305.
4. 8-Amino-7-(carboxyamino)nonanoate => Dethiobiotin. 8-Amino-7-(carboxyamino)nonanoate + ATP <=> Dethiobiotin + ADP + Orthophosphate (R12934, EC 6.3.3.3). Catalysed by dethiobiotin synthetase: bioD (K0C01_06295).
5. Dethiobiotin => Biotin. Dethiobiotin + Sulfur donor + 2 S-Adenosyl-L-methionine + 2 e- + 2 H+ <=> Biotin + 2 L-Methionine + 2 5'-Deoxyadenosine (R01078, EC 2.8.1.6). Catalysed by biotin synthase: bioB (K0C01_05500).

[Thiamine biosynthesis, archaea, AIR (+ NAD+) => TMP/TPP (module M00896, complete in this genome)]
1. Glycine + NAD+ => ADP-5-ethyl-4-methylthiazole-2-carboxylate. NAD+ + Glycine + Hydrogen sulfide <=> Nicotinamide + ADP-5-ethyl-4-methylthiazole-2-carboxylate + 3 H2O (R12026, EC 2.4.2.59). Catalysed by sulfide-dependent adenosine diphosphate thiazole synthase: K0C01_03160.
2. ADP-5-ethyl-4-methylthiazole-2-carboxylate => 2-(2-Carboxy-4-methylthiazol-5-yl)ethyl phosphate. Reaction R10711. No gene is listed for this step.
3. New starting compound: Aminoimidazole ribotide => 4-Amino-2-methyl-5-(phosphooxymethyl)pyrimidine. Aminoimidazole ribotide + S-Adenosyl-L-methionine <=> 4-Amino-2-methyl-5-(phosphooxymethyl)pyrimidine + 5'-Deoxyadenosine + L-Methionine + Formate + CO (R03472, EC 4.1.99.17). Catalysed by phosphomethylpyrimidine synthase: thiC (K0C01_03860).
4. 4-Amino-2-methyl-5-(phosphooxymethyl)pyrimidine => 4-Amino-5-hydroxymethyl-2-methylpyrimidine diphosphate. ATP + 4-Amino-2-methyl-5-(phosphooxymethyl)pyrimidine <=> ADP + 4-Amino-5-hydroxymethyl-2-methylpyrimidine diphosphate (R04509, EC 2.7.4.7). Catalysed by hydroxymethylpyrimidine kinase / phosphomethylpyrimidine kinase / thiamine-phosphate diphosphorylase: thiD (K0C01_06785).
5. 4-Amino-5-hydroxymethyl-2-methylpyrimidine diphosphate + 2-(2-Carboxy-4-methylthiazol-5-yl)ethyl phosphate => Thiamin monophosphate. 4-Amino-5-hydroxymethyl-2-methylpyrimidine diphosphate + 2-(2-Carboxy-4-methylthiazol-5-yl)ethyl phosphate <=> Thiamin monophosphate + Diphosphate + CO2 (R10712, EC 2.5.1.3). Catalysed by thiamine-phosphate pyrophosphorylase: thiE (K0C01_08990); hydroxymethylpyrimidine kinase / phosphomethylpyrimidine kinase / thiamine-phosphate diphosphorylase: thiD.
6. Thiamin monophosphate => Thiamin diphosphate. ATP + Thiamin monophosphate <=> ADP + Thiamin diphosphate (R00617, EC 2.7.4.16). Catalysed by thiamine-monophosphate kinase: thiL (K0C01_03710).

[Adenine ribonucleotide biosynthesis, IMP => ADP,ATP (module M00049, complete in this genome)]
1. IMP => N6-(1,2-Dicarboxyethyl)-AMP. GTP + IMP + L-Aspartate <=> GDP + Orthophosphate + N6-(1,2-Dicarboxyethyl)-AMP (R01135, EC 6.3.4.4). Catalysed by adenylosuccinate synthase: K0C01_08475.
2. N6-(1,2-Dicarboxyethyl)-AMP => AMP. N6-(1,2-Dicarboxyethyl)-AMP <=> Fumarate + AMP (R01083, EC 4.3.2.2). Catalysed by adenylosuccinate lyase: purB (K0C01_01745).
3. AMP => ADP. ATP + AMP <=> 2 ADP (R00127, EC 2.7.4.3). Catalysed by adenylate kinase: K0C01_06730; adenylate kinase: K0C01_00605.
4. ADP => ATP. ATP + NDP <=> ADP + Nucleoside triphosphate (R00331, EC 2.7.4.6). Catalysed by nucleoside-diphosphate kinase: ndk.

[C1-unit interconversion, prokaryotes (module M00140, complete in this genome)]
1. Tetrahydrofolate => 5,10-Methylenetetrahydrofolate. 5,10-Methylenetetrahydrofolate + Glycine + H2O <=> Tetrahydrofolate + L-Serine (R00945, EC 2.1.2.1). Catalysed by glycine hydroxymethyltransferase: K0C01_03255.
2. 5,10-Methylenetetrahydrofolate <=> 5,10-Methenyltetrahydrofolate. 5,10-Methylenetetrahydrofolate + NADP+ <=> 5,10-Methenyltetrahydrofolate + NADPH (R01220, EC 1.5.1.5). Catalysed by methylenetetrahydrofolate dehydrogenase (NADP+) / methenyltetrahydrofolate cyclohydrolase: K0C01_03260.
3. 5,10-Methenyltetrahydrofolate <=> 10-Formyltetrahydrofolate. 5,10-Methenyltetrahydrofolate + H2O <=> 10-Formyltetrahydrofolate + H+ (R01655, EC 3.5.4.9). Catalysed by methylenetetrahydrofolate dehydrogenase (NADP+) / methenyltetrahydrofolate cyclohydrolase: K0C01_03260.
4. 10-Formyltetrahydrofolate => Tetrahydrofolate. Tetrahydrofolate + Formate + ATP <=> ADP + Orthophosphate + 10-Formyltetrahydrofolate (R00943, EC 6.3.4.3). Catalysed by formate--tetrahydrofolate ligase: K0C01_00210.

[Cobalamin biosynthesis, anaerobic, uroporphyrinogen III => sirohydrochlorin => cobyrinate a,c-diamide (module M00924, partly present)]
1. Uroporphyrinogen III => Precorrin 2. 2 S-Adenosyl-L-methionine + Uroporphyrinogen III <=> 2 S-Adenosyl-L-homocysteine + Precorrin 2 (R03194, EC 2.1.1.107). Catalysed by uroporphyrin-III C-methyltransferase: cobA (K0C01_05420), cobA (K0C01_09845).
2. Precorrin 2 => Sirohydrochlorin. Precorrin 2 + NAD+ <=> Sirohydrochlorin + NADH + H+ (R03947, EC 1.3.1.76). Catalysed by precorrin-2 dehydrogenase: K0C01_05415.
3. Sirohydrochlorin => Cobalt-sirohydrochlorin. Sirohydrochlorin + Cobalt ion <=> Cobalt-sirohydrochlorin + 2 H+ (R05807, EC 4.99.1.3). Catalysed by sirohydrochlorin cobaltochelatase: K0C01_09820.
4. Cobalt-sirohydrochlorin => Cobalt-factor III. Cobalt-sirohydrochlorin + S-Adenosyl-L-methionine <=> Cobalt-factor III + S-Adenosyl-L-homocysteine (R05808, EC 2.1.1.151). Catalysed by precorrin-2/cobalt-factor-2 C20-methyltransferase: K0C01_09795.
5. Cobalt-factor III => Cobalt-precorrin 4. S-Adenosyl-L-methionine + Cobalt-factor III + Reduced acceptor <=> S-Adenosyl-L-homocysteine + Cobalt-precorrin 4 + Acceptor (R11580, EC 2.1.1.272). Catalysed by precorrin-3B C17-methyltransferase / cobalt-factor III methyltransferase: K0C01_09810, cobJ (K0C01_09815).
6. Cobalt-precorrin 4 => Cobalt-precorrin 5A. Cobalt-precorrin 4 + S-Adenosyl-L-methionine <=> Cobalt-precorrin 5A + S-Adenosyl-L-homocysteine (R05810, EC 2.1.1.271). Catalysed by precorrin-4/cobalt-precorrin-4 C11-methyltransferase: cobM (K0C01_09800).
7. Cobalt-precorrin 5A => Cobalt-precorrin 5B. Cobalt-precorrin 5A + H2O <=> Cobalt-precorrin 5B + Acetaldehyde (R07772, EC 3.7.1.12). Catalysed by cobalt-precorrin 5A hydrolase: cbiG (K0C01_09805).
8. Cobalt-precorrin 5B => Cobalt-precorrin 6. Reaction R07773. No gene is listed for this step.
9. Cobalt-precorrin 6 => Cobalt-dihydro-precorrin 6. Reaction R05812. No gene is listed for this step.
10. Cobalt-dihydro-precorrin 6 => Cobalt-precorrin 7. Cobalt-dihydro-precorrin 6 + S-Adenosyl-L-methionine <=> Cobalt-precorrin 7 + S-Adenosyl-L-homocysteine + CO2 (R07774, EC 2.1.1.196). Catalysed by cobalt-precorrin-6B (C15)-methyltransferase: cbiT (K0C01_09790).
11. Cobalt-precorrin 7 => Cobalt-precorrin 8. Cobalt-precorrin 7 + S-Adenosyl-L-methionine <=> Cobalt-precorrin 8 + S-Adenosyl-L-homocysteine (R07775, EC 2.1.1.289). Catalysed by cobalt-precorrin-7 (C5)-methyltransferase: K0C01_09840.
12. Cobalt-precorrin 8 <=> Cobyrinate (R05814, EC 5.4.99.60). Catalysed by precorrin-8X/cobalt-precorrin-8 methylmutase: K0C01_09835.
13. Cobyrinate => Cob(II)yrinate a,c diamide. Cobyrinate + 2 L-Glutamine + 2 ATP + 2 H2O <=> Cob(II)yrinate a,c diamide + 2 L-Glutamate + 2 ADP + 2 Orthophosphate (R05815, EC 6.3.5.11). Catalysed by cobyrinic acid a,c-diamide synthase: K0C01_09780.

[Heme biosynthesis, plants and bacteria, glutamate => heme (module M00121, partly present)]
1. L-Glutamate => L-Glutamyl-tRNA(Glu). tRNA(Glu) + L-Glutamate + ATP <=> L-Glutamyl-tRNA(Glu) + Diphosphate + AMP (R05578, EC 6.1.1.17). Catalysed by glutamyl-tRNA synthetase: K0C01_03970.
2. L-Glutamyl-tRNA(Glu) => (S)-4-Amino-5-oxopentanoate. L-Glutamyl-tRNA(Glu) + NADPH + H+ <=> (S)-4-Amino-5-oxopentanoate + tRNA(Glu) + NADP+ (R04109, EC 1.2.1.70). Catalysed by glutamyl-tRNA reductase: hemA (K0C01_01835).
3. (S)-4-Amino-5-oxopentanoate => 5-Aminolevulinate. 5-Aminolevulinate <=> (S)-4-Amino-5-oxopentanoate (R02272, EC 5.4.3.8). Catalysed by glutamate-1-semialdehyde 2,1-aminomutase: K0C01_06900, K0C01_09905.
4. 5-Aminolevulinate => Porphobilinogen. 2 5-Aminolevulinate <=> Porphobilinogen + 2 H2O (R00036, EC 4.2.1.24). Catalysed by porphobilinogen synthase: hemB (K0C01_05820).
5. Porphobilinogen => Hydroxymethylbilane. 4 Porphobilinogen + H2O <=> Hydroxymethylbilane + 4 Ammonia (R00084, EC 2.5.1.61). Catalysed by hydroxymethylbilane synthase: hemC (K0C01_03850).
6. Hydroxymethylbilane => Uroporphyrinogen III. Hydroxymethylbilane <=> Uroporphyrinogen III + H2O (R03165, EC 4.2.1.75). Catalysed by uroporphyrinogen-III synthase: K0C01_03845.
7. Uroporphyrinogen III => Coproporphyrinogen III. Uroporphyrinogen III <=> Coproporphyrinogen III + 4 CO2 (R03197, EC 4.1.1.37). Catalysed by uroporphyrinogen decarboxylase: hemE (K0C01_10155).
8. Coproporphyrinogen III => Protoporphyrinogen IX. Reaction R03220 or R06895. No gene is listed for this step.
9. Protoporphyrinogen IX => Protoporphyrin. Protoporphyrinogen IX + 3 Oxygen <=> Protoporphyrin + 3 Hydrogen peroxide (R03222, EC 1.3.3.4). Catalysed by protoporphyrinogen/coproporphyrinogen III oxidase: hemG (K0C01_10055).
10. Protoporphyrin => Heme. Protoporphyrin + Fe2+ <=> Heme + 2 H+ (R00310, EC 4.98.1.1). Catalysed by protoporphyrin/coproporphyrin ferrochelatase: hemH (K0C01_10185).

[Heme biosynthesis, bacteria, glutamyl-tRNA => coproporphyrin III => heme (module M00926, partly present)]
1. L-Glutamyl-tRNA(Glu) => (S)-4-Amino-5-oxopentanoate. Reaction R04109 (hemA), as in step 2 of module M00121.
2. (S)-4-Amino-5-oxopentanoate => 5-Aminolevulinate. Reaction R02272 (K0C01_06900, K0C01_09905), as in step 3 of module M00121.
3. 5-Aminolevulinate => Porphobilinogen. Reaction R00036 (hemB), as in step 4 of module M00121.
4. Porphobilinogen => Hydroxymethylbilane. Reaction R00084 (hemC), as in step 5 of module M00121.
5. Hydroxymethylbilane => Uroporphyrinogen III. Reaction R03165 (K0C01_03845), as in step 6 of module M00121.
6. Uroporphyrinogen III => Coproporphyrinogen III. Reaction R03197 (hemE), as in step 7 of module M00121.
7. Coproporphyrinogen III => Coproporphyrin III. Coproporphyrinogen III + 3 Oxygen <=> Coproporphyrin III + 3 Hydrogen peroxide (R04178, EC 1.3.3.15). Catalysed by protoporphyrinogen/coproporphyrinogen III oxidase: hemG.
8. Coproporphyrin III => Fe-coproporphyrin III. Fe-coproporphyrin III + 2 H+ <=> Coproporphyrin III + Fe2+ (R11329, EC 4.99.1.9). Catalysed by protoporphyrin/coproporphyrin ferrochelatase: hemH.
9. Fe-coproporphyrin III => Heme. Fe-coproporphyrin III + 2 Hydrogen peroxide <=> Heme + 2 CO2 + 4 H2O (R11522, EC 1.3.98.5). Catalysed by hydrogen peroxide-dependent heme synthase: K0C01_07570, K0C01_11015.

[Cobalamin biosynthesis, aerobic, uroporphyrinogen III => precorrin 2 => cobyrinate a,c-diamide (module M00925, partly present)]
1. Uroporphyrinogen III => Precorrin 2. Reaction R03194 (cobA), as in step 1 of module M00924.
2. Precorrin 2 => Precorrin 3A. S-Adenosyl-L-methionine + Precorrin 2 <=> S-Adenosyl-L-homocysteine + Precorrin 3A + H+ (R03948, EC 2.1.1.130). Catalysed by precorrin-2/cobalt-factor-2 C20-methyltransferase: K0C01_09795.
3. Precorrin 3A => Precorrin 3B. Reaction R05217. No gene is listed for this step.
4. Precorrin 3B => Precorrin 4. S-Adenosyl-L-methionine + Precorrin 3B <=> S-Adenosyl-L-homocysteine + Precorrin 4 (R05180, EC 2.1.1.131). Catalysed by precorrin-3B C17-methyltransferase / cobalt-factor III methyltransferase: K0C01_09810, cobJ.
5. Precorrin 4 => Precorrin 5. S-Adenosyl-L-methionine + Precorrin 4 <=> S-Adenosyl-L-homocysteine + Precorrin 5 (R05181, EC 2.1.1.133). Catalysed by precorrin-4/cobalt-precorrin-4 C11-methyltransferase: cobM.
6. Precorrin 5 => Precorrin 6X. Reaction R05219. No gene is listed for this step.
7. Precorrin 6X => Precorrin 6Y. Reaction R05150. No gene is listed for this step.
8. Precorrin 6Y => Precorrin 8X. Reaction R05149. No gene is listed for this step.
9. Precorrin 8X <=> Hydrogenobyrinate (R05177, EC 5.4.99.61). Catalysed by precorrin-8X/cobalt-precorrin-8 methylmutase: K0C01_09835.
10. Hydrogenobyrinate => Hydrogenobyrinate a,c diamide. Hydrogenobyrinate + 2 L-Glutamine + 2 ATP + 2 H2O <=> Hydrogenobyrinate a,c diamide + 2 Orthophosphate + 2 L-Glutamate + 2 ADP (R05224, EC 6.3.5.9). Catalysed by cobyrinic acid a,c-diamide synthase: K0C01_09780.
11. Hydrogenobyrinate a,c diamide => Cob(II)yrinate a,c diamide. Hydrogenobyrinate a,c diamide + Cobalt ion + ATP + H2O <=> Cob(II)yrinate a,c diamide + Orthophosphate + ADP + H+ (R05227, EC 6.6.1.2). Catalysed by cobaltochelatase CobN: cobN (K0C01_09830).

[Cobalamin biosynthesis, cobyrinate a,c-diamide => cobalamin (module M00122, partly present)]
1. Cob(II)yrinate a,c diamide => Adenosyl cobyrinate a,c diamide. 2 ATP + 2 Cob(II)yrinate a,c diamide + [Reduced NADPH---hemoprotein reductase] <=> 2 Triphosphate + 2 Adenosyl cobyrinate a,c diamide + [Oxidized NADPH---hemoprotein reductase] (R12184, EC 2.5.1.17). Catalysed by cob(I)alamin adenosyltransferase: K0C01_03735; cob(I)alamin adenosyltransferase: K0C01_09775, K0C01_11035.
2. Adenosyl cobyrinate a,c diamide => Adenosyl cobyrinate hexaamide. Adenosyl cobyrinate a,c diamide + 4 L-Glutamine + 4 ATP + 4 H2O <=> Adenosyl cobyrinate hexaamide + 4 L-Glutamate + 4 Orthophosphate + 4 ADP (R05225, EC 6.3.5.10). Catalysed by adenosylcobyric acid synthase: K0C01_09770.
3. Adenosyl cobyrinate hexaamide => Adenosyl cobinamide. ATP + Adenosyl cobyrinate hexaamide + (R)-1-Aminopropan-2-ol <=> ADP + Orthophosphate + Adenosyl cobinamide (R07302, EC 6.3.1.10). Catalysed by adenosylcobinamide-phosphate synthase: cbiB (K0C01_06445).
4. Adenosyl cobinamide => Adenosyl cobinamide phosphate. Reaction R05221 or R06558. No gene is listed for this step.
  Alternative to steps 3-4: Adenosyl cobyrinate hexaamide => Adenosyl cobinamide phosphate. Adenosyl cobyrinate hexaamide + D-1-Aminopropan-2-ol O-phosphate + ATP <=> Adenosyl cobinamide phosphate + ADP + Orthophosphate (R06529, EC 6.3.1.10). Catalysed by adenosylcobinamide-phosphate synthase: cbiB.
5. Adenosyl cobinamide phosphate => Adenosine-GDP-cobinamide. Reaction R05222. No gene is listed for this step.
6. New starting compound: Dimethylbenzimidazole => N1-(5-Phospho-alpha-D-ribosyl)-5,6-dimethylbenzimidazole. Nicotinate D-ribonucleotide + Dimethylbenzimidazole <=> Nicotinate + N1-(5-Phospho-alpha-D-ribosyl)-5,6-dimethylbenzimidazole + H+ (R04148, EC 2.4.2.21). Catalysed by nicotinate-nucleotide--dimethylbenzimidazole phosphoribosyltransferase: cobT (K0C01_08525).
7. N1-(5-Phospho-alpha-D-ribosyl)-5,6-dimethylbenzimidazole => alpha-Ribazole. Reaction R04594. No gene is listed for this step.
8. Adenosine-GDP-cobinamide + alpha-Ribazole => Cobamide coenzyme. Cobamide coenzyme + GMP <=> Adenosine-GDP-cobinamide + alpha-Ribazole (R05223, EC 2.7.8.26). Catalysed by adenosylcobinamide-GDP ribazoletransferase: cobS (K0C01_06440).

[NAD biosynthesis, aspartate => quinolinate => NAD (module M00115, partly present)]
1. L-Aspartate => Iminoaspartate. L-Aspartate + Oxygen <=> Iminoaspartate + Hydrogen peroxide (R00481, EC 1.4.3.16). Catalysed by L-aspartate oxidase: K0C01_04915.
2. Iminoaspartate => Quinolinate. Quinolinate + 2 H2O + Orthophosphate <=> Iminoaspartate + Glycerone phosphate (R04292, EC 2.5.1.72). Catalysed by quinolinate synthase: nadA (K0C01_04910).
3. Quinolinate => Nicotinate D-ribonucleotide. Nicotinate D-ribonucleotide + Diphosphate + CO2 <=> Quinolinate + 5-Phospho-alpha-D-ribose 1-diphosphate (R03348, EC 2.4.2.19). Catalysed by nicotinate-nucleotide pyrophosphorylase (carboxylating): nadC (K0C01_04920).
4. Nicotinate D-ribonucleotide => Deamino-NAD+. Reaction R03005. No gene is listed for this step.
5. Deamino-NAD+ => NAD+. ATP + Deamino-NAD+ + Ammonia <=> AMP + Diphosphate + NAD+ (R00189, EC 6.3.1.5). Catalysed by NAD+ synthase: K0C01_07275. Alternatively: ATP + Deamino-NAD+ + L-Glutamine + H2O <=> AMP + Diphosphate + NAD+ + L-Glutamate (R00257, EC 6.3.5.1). Catalysed by NAD+ synthase (glutamine-hydrolysing): K0C01_04310.

[Menaquinone biosynthesis, chorismate (+ polyprenyl-PP) => menaquinol (module M00116, partly present)]
1. Chorismate <=> Isochorismate (R01717, EC 5.4.4.2). Catalysed by menaquinone-specific isochorismate synthase: K0C01_10075.
2. Isochorismate => 2-Succinyl-5-enolpyruvyl-6-hydroxy-3-cyclohexene-1-carboxylate. Isochorismate + 2-Oxoglutarate <=> 2-Succinyl-5-enolpyruvyl-6-hydroxy-3-cyclohexene-1-carboxylate + CO2 (R08165, EC 2.2.1.9). Catalysed by 2-succinyl-5-enolpyruvyl-6-hydroxy-3-cyclohexene-1-carboxylate synthase: menD (K0C01_10080).
3. 2-Succinyl-5-enolpyruvyl-6-hydroxy-3-cyclohexene-1-carboxylate => (1R,6R)-6-Hydroxy-2-succinylcyclohexa-2,4-diene-1-carboxylate. Reaction R08166. No gene is listed for this step.
4. (1R,6R)-6-Hydroxy-2-succinylcyclohexa-2,4-diene-1-carboxylate => 2-Succinylbenzoate. Reaction R04031. No gene is listed for this step.
5. 2-Succinylbenzoate => 2-Succinylbenzoyl-CoA. ATP + 2-Succinylbenzoate + CoA <=> AMP + Diphosphate + 2-Succinylbenzoyl-CoA (R04030, EC 6.2.1.26). Catalysed by o-succinylbenzoate---CoA ligase: K0C01_00580.
6. 2-Succinylbenzoyl-CoA => 1,4-Dihydroxy-2-naphthoyl-CoA. 2-Succinylbenzoyl-CoA <=> 1,4-Dihydroxy-2-naphthoyl-CoA + H2O (R07263, EC 4.1.3.36). Catalysed by naphthoate synthase: K0C01_10085.
7. 1,4-Dihydroxy-2-naphthoyl-CoA => 1,4-Dihydroxy-2-naphthoate. Reaction R07262. No gene is listed for this step.
8. 1,4-Dihydroxy-2-naphthoate + all-trans-Polyprenyl diphosphate => Demethylmenaquinol. all-trans-Polyprenyl diphosphate + 1,4-Dihydroxy-2-naphthoate <=> Demethylmenaquinol + Diphosphate + CO2 (R10757, EC 2.5.1.74). Catalysed by 1,4-dihydroxy-2-naphthoate polyprenyltransferase: K0C01_09040.
9. Demethylmenaquinol => Menaquinol. Reaction R09736. No gene is listed for this step.

[Riboflavin biosynthesis, fungi, GTP => riboflavin/FMN/FAD (module M00911, partly present)]
1. GTP => 2,5-Diamino-6-(5-phospho-D-ribosylamino)pyrimidin-4(3H)-one. Reaction R00425. No gene is listed for this step.
2. 2,5-Diamino-6-(5-phospho-D-ribosylamino)pyrimidin-4(3H)-one => 2,5-Diamino-6-(5-phospho-D-ribitylamino)pyrimidin-4(3H)-one. 2,5-Diamino-6-(5-phospho-D-ribosylamino)pyrimidin-4(3H)-one + NADH + H+ <=> 2,5-Diamino-6-(5-phospho-D-ribitylamino)pyrimidin-4(3H)-one + NAD+ (R09375, EC 1.1.1.302). Catalysed by 2,5-diamino-6-(ribosylamino)-4(3H)-pyrimidinone 5'-phosphate reductase: K0C01_03305. Alternatively: 2,5-Diamino-6-(5-phospho-D-ribosylamino)pyrimidin-4(3H)-one + NADPH + H+ <=> 2,5-Diamino-6-(5-phospho-D-ribitylamino)pyrimidin-4(3H)-one + NADP+ (R09376, EC 1.1.1.302). Catalysed by 2,5-diamino-6-(ribosylamino)-4(3H)-pyrimidinone 5'-phosphate reductase: K0C01_03305.
3. 2,5-Diamino-6-(5-phospho-D-ribitylamino)pyrimidin-4(3H)-one => 5-Amino-6-(5'-phospho-D-ribitylamino)uracil. Reaction R09377. No gene is listed for this step.
4. 5-Amino-6-(5'-phospho-D-ribitylamino)uracil => 5-Amino-6-(1-D-ribitylamino)uracil. Reaction R07280. No gene is listed for this step.
5. New starting compound: D-Ribulose 5-phosphate => L-3,4-Dihydroxybutan-2-one 4-phosphate. D-Ribulose 5-phosphate <=> L-3,4-Dihydroxybutan-2-one 4-phosphate + Formate (R07281, EC 4.1.99.12). Catalysed by 3,4-dihydroxy 2-butanone 4-phosphate synthase: ribB (K0C01_04790).
6. 5-Amino-6-(1-D-ribitylamino)uracil + L-3,4-Dihydroxybutan-2-one 4-phosphate => 6,7-Dimethyl-8-(D-ribityl)lumazine. 5-Amino-6-(1-D-ribitylamino)uracil + L-3,4-Dihydroxybutan-2-one 4-phosphate <=> 6,7-Dimethyl-8-(D-ribityl)lumazine + 2 H2O + Orthophosphate (R04457, EC 2.5.1.78). Catalysed by 6,7-dimethyl-8-ribityllumazine synthase: ribH (K0C01_01345).
7. 6,7-Dimethyl-8-(D-ribityl)lumazine => Riboflavin. 2 6,7-Dimethyl-8-(D-ribityl)lumazine <=> Riboflavin + 5-Amino-6-(1-D-ribitylamino)uracil (R00066, EC 2.5.1.9). Catalysed by riboflavin synthase: K0C01_01190.
8. Riboflavin => FMN. Reaction R00549. No gene is listed for this step.
9. FMN => FAD. Reaction R00161. No gene is listed for this step.

[Pantothenate biosynthesis, valine/L-aspartate => pantothenate (module M00119, partly present)]
1. L-Valine <=> 3-Methyl-2-oxobutanoic acid. L-Valine + 2-Oxoglutarate <=> 3-Methyl-2-oxobutanoic acid + L-Glutamate (R01214, EC 2.6.1.42). Catalysed by branched-chain amino acid aminotransferase: K0C01_04795, K0C01_08075.
2. 3-Methyl-2-oxobutanoic acid => 2-Dehydropantoate. Reaction R01226 (panB), as in step 1 of module M00914.
3. 2-Dehydropantoate => (R)-Pantoate. Reaction R02472 (K0C01_00115), as in step 2 of module M00914.
4. New starting compound: L-Aspartate => beta-Alanine. L-Aspartate <=> beta-Alanine + CO2 (R00489, EC 4.1.1.11). Catalysed by tyrosine decarboxylase / aspartate 1-decarboxylase: mfnA (K0C01_00870).
5. (R)-Pantoate + beta-Alanine => Pantothenate. Reaction R02473. No gene is listed for this step.

[Lipoic acid biosynthesis, plants and bacteria, octanoyl-ACP => dihydrolipoyl-E2/H (module M00881, partly present)]
1. Octanoyl-[acp] => [Lipoyl-carrier protein E2]-N6-octanoyl-L-lysine. Reaction R12427. No gene is listed for this step.
2. [Lipoyl-carrier protein E2]-N6-octanoyl-L-lysine => Enzyme N6-(dihydrolipoyl)lysine. [Lipoyl-carrier protein E2]-N6-octanoyl-L-lysine + [Fe-S] cluster scaffold protein carrying a [4Fe-4S]2+ cluster + 2 S-Adenosyl-L-methionine + 2 Reduced [2Fe-2S] ferredoxin + 8 H+ <=> Enzyme N6-(dihydrolipoyl)lysine + [Fe-S] cluster scaffold protein + 2 Hydrogen sulfide + 4 Fe2+ + 2 L-Methionine + 2 5'-Deoxyadenosine + 2 Oxidized [2Fe-2S] ferredoxin (R12423, EC 2.8.1.8). Catalysed by lipoyl synthase: lipA (K0C01_06035).
3. From the substrate of step 1: Octanoyl-[acp] => [Glycine cleavage system H]-N6-octanoyl-L-lysine. Reaction R12428. No gene is listed for this step.
4. [Glycine cleavage system H]-N6-octanoyl-L-lysine => Dihydrolipoylprotein. [Glycine cleavage system H]-N6-octanoyl-L-lysine + [Fe-S] cluster scaffold protein carrying a [4Fe-4S]2+ cluster + 2 S-Adenosyl-L-methionine + 2 Reduced [2Fe-2S] ferredoxin + 8 H+ <=> Dihydrolipoylprotein + [Fe-S] cluster scaffold protein + 2 Hydrogen sulfide + 4 Fe2+ + 2 L-Methionine + 2 5'-Deoxyadenosine + 2 Oxidized [2Fe-2S] ferredoxin (R12424, EC 2.8.1.8). Catalysed by lipoyl synthase: lipA.

[Further reactions]
  3-Ketoglutaryl-[acp] methyl ester => 3-Hydroxyglutaryl-[acp] methyl ester. 3-Ketoglutaryl-[acp] methyl ester + NADPH + H+ <=> 3-Hydroxyglutaryl-[acp] methyl ester + NADP+ (R10116, EC 1.1.1.100). Catalysed by 3-oxoacyl-[acyl-carrier protein] reductase: K0C01_11335.
  3-Ketopimeloyl-[acp] methyl ester => 3-Hydroxypimeloyl-[acp] methyl ester. 3-Ketopimeloyl-[acp] methyl ester + NADPH + H+ <=> 3-Hydroxypimeloyl-[acp] methyl ester + NADP+ (R10120, EC 1.1.1.100). Catalysed by 3-oxoacyl-[acyl-carrier protein] reductase: K0C01_11335.
  6-(Hydroxymethyl)-7,8-dihydropterin => Dihydropteroate. 6-(Hydroxymethyl)-7,8-dihydropterin + 4-Aminobenzoate <=> Dihydropteroate + H2O (R03066, EC 2.5.1.15). Catalysed by dihydropteroate synthase: K0C01_00200.
  6-Hydroxymethyl-7,8-dihydropterin diphosphate => Dihydropteroate. 6-Hydroxymethyl-7,8-dihydropterin diphosphate + 4-Aminobenzoate <=> Diphosphate + Dihydropteroate (R03067, EC 2.5.1.15). Catalysed by dihydropteroate synthase: K0C01_00200.
  Dihydrofolate <=> Tetrahydrofolate. Tetrahydrofolate + NAD+ <=> Dihydrofolate + NADH + H+ (R00936, EC 1.5.1.3). Catalysed by dihydrofolate reductase: K0C01_00190, K0C01_06880.
  Dihydrofolate <=> Tetrahydrofolate. Tetrahydrofolate + NADP+ <=> Dihydrofolate + NADPH + H+ (R00939, EC 1.5.1.3). Catalysed by dihydrofolate reductase: K0C01_00190, K0C01_06880.
  UDP-glucose => UDP-glucuronate. UDP-glucose + H2O + 2 NAD+ <=> UDP-glucuronate + 2 NADH + 2 H+ (R00286, EC 1.1.1.22). Catalysed by UDPglucose 6-dehydrogenase: K0C01_09315.
  Thiamin monophosphate => Thiamine. Thiamin monophosphate + H2O <=> Thiamine + Orthophosphate (R02135, EC 3.1.3.1). Catalysed by alkaline phosphatase: K0C01_10700.
  7,8-Diaminononanoate => Dethiobiotin. ATP + 7,8-Diaminononanoate + CO2 <=> ADP + Orthophosphate + Dethiobiotin (R03182, EC 6.3.3.3). Catalysed by dethiobiotin synthetase: bioD.
  L-Tyrosine => Tyramine. L-Tyrosine <=> Tyramine + CO2 (R00736, EC 4.1.1.25). Catalysed by tyrosine decarboxylase / aspartate 1-decarboxylase: mfnA.
  3-Aminopropanal => beta-Alanine. 3-Aminopropanal + NAD+ + H2O <=> beta-Alanine + NADH + H+ (R00904, EC 1.2.1.3). Catalysed by aldehyde dehydrogenase (NAD+): K0C01_08855.
  Fe-coproporphyrin III => Heme. Fe-coproporphyrin III + 2 S-Adenosyl-L-methionine <=> Heme + 2 CO2 + 2 5'-Deoxyadenosine + 2 L-Methionine (R12002, EC 1.3.98.6). Catalysed by AdoMet-dependent heme synthase: K0C01_06825.
  D-Ribose 5-phosphate + D-Glyceraldehyde 3-phosphate + L-Glutamine => Pyridoxal phosphate. D-Ribose 5-phosphate + D-Glyceraldehyde 3-phosphate + L-Glutamine <=> Pyridoxal phosphate + L-Glutamate + 3 H2O + Orthophosphate (R10089, EC 4.3.3.6). Catalysed by pyridoxal 5'-phosphate synthase pdxS subunit: pdxS (K0C01_00215); pyridoxal 5'-phosphate synthase pdxT subunit: pdxT (K0C01_05600).
  7,8-Dihydroneopterin 3'-triphosphate => 7,8-Dihydroneopterin. 7,8-Dihydroneopterin 3'-triphosphate + 3 H2O <=> 7,8-Dihydroneopterin + 3 Orthophosphate (R04620, EC 3.1.3.1). Catalysed by alkaline phosphatase: K0C01_10700.
  7,8-Dihydroneopterin 3'-triphosphate => 6-Pyruvoyltetrahydropterin. 7,8-Dihydroneopterin 3'-triphosphate <=> 6-Pyruvoyltetrahydropterin + Triphosphate (R04286, EC 4.2.3.12). Catalysed by 6-pyruvoyltetrahydropterin/6-carboxytetrahydropterin synthase: K0C01_08030, K0C01_11295.
  4-Methyl-5-(2-phosphooxyethyl)thiazole + 4-Amino-5-hydroxymethyl-2-methylpyrimidine diphosphate => Thiamin monophosphate. 4-Amino-5-hydroxymethyl-2-methylpyrimidine diphosphate + 4-Methyl-5-(2-phosphooxyethyl)thiazole <=> Diphosphate + Thiamin monophosphate (R03223, EC 2.5.1.3). Catalysed by thiamine-phosphate pyrophosphorylase: thiE; hydroxymethylpyrimidine kinase / phosphomethylpyrimidine kinase / thiamine-phosphate diphosphorylase: thiD.
  NAD+ => NADP+. ATP + NAD+ <=> ADP + NADP+ (R00104, EC 2.7.1.23). Catalysed by NAD+ kinase: K0C01_04140, K0C01_09285.
  Dihydrofolate <=> Folate. Dihydrofolate + NAD+ <=> Folate + NADH + H+ (R02235, EC 1.5.1.3). Catalysed by dihydrofolate reductase: K0C01_00190, K0C01_06880.
  Folate => Tetrahydrofolate. Tetrahydrofolate + 2 NAD+ <=> Folate + 2 NADH + 2 H+ (R00937, EC 1.5.1.3). Catalysed by dihydrofolate reductase: K0C01_00190, K0C01_06880.
  Folate => Tetrahydrofolate. Tetrahydrofolate + 2 NADP+ <=> Folate + 2 NADPH + 2 H+ (R00940, EC 1.5.1.3). Catalysed by dihydrofolate reductase: K0C01_00190, K0C01_06880.
  Dihydrofolate <=> Folate. Dihydrofolate + NADP+ <=> Folate + NADPH + H+ (R02236, EC 1.5.1.3). Catalysed by dihydrofolate reductase: K0C01_00190, K0C01_06880.
  4-Amino-5-hydroxymethyl-2-methylpyrimidine => 4-Amino-2-methyl-5-(phosphooxymethyl)pyrimidine. ATP + 4-Amino-5-hydroxymethyl-2-methylpyrimidine <=> ADP + 4-Amino-2-methyl-5-(phosphooxymethyl)pyrimidine (R03471, EC 2.7.1.49). Catalysed by hydroxymethylpyrimidine kinase / phosphomethylpyrimidine kinase / thiamine-phosphate diphosphorylase: thiD.
  5-(2-Hydroxyethyl)-4-methylthiazole => 4-Methyl-5-(2-phosphooxyethyl)thiazole. ATP + 5-(2-Hydroxyethyl)-4-methylthiazole <=> ADP + 4-Methyl-5-(2-phosphooxyethyl)thiazole (R04448, EC 2.7.1.50). Catalysed by hydroxyethylthiazole kinase: thiM (K0C01_08985).
  Enzyme N6-(dihydrolipoyl)lysine <=> Enzyme N6-(lipoyl)lysine. Enzyme N6-(dihydrolipoyl)lysine + NAD+ <=> Enzyme N6-(lipoyl)lysine + NADH + H+ (R07618, EC 1.8.1.4). Catalysed by dihydrolipoyl dehydrogenase: lpdA (K0C01_06000).
  L-Methionine => S-Adenosyl-L-methionine. Orthophosphate + Diphosphate + S-Adenosyl-L-methionine <=> ATP + L-Methionine + H2O (R00177, EC 2.5.1.6). Catalysed by S-adenosylmethionine synthetase: K0C01_04110.
  Nicotinate => Nicotinate D-ribonucleotide. Nicotinate D-ribonucleotide + Diphosphate + ADP + Orthophosphate <=> Nicotinate + 5-Phospho-alpha-D-ribose 1-diphosphate + ATP + H2O + H+ (R01724, EC 6.3.4.21). Catalysed by nicotinate phosphoribosyltransferase: K0C01_12535.
  Cob(I)alamin => Cobamide coenzyme. ATP + Cob(I)alamin <=> Triphosphate + Cobamide coenzyme (R01492, EC 2.5.1.17). Catalysed by cob(I)alamin adenosyltransferase: K0C01_03735; cob(I)alamin adenosyltransferase: K0C01_09775, K0C01_11035.
  Octanoic acid => [Lipoyl-carrier protein E2]-N6-octanoyl-L-lysine. ATP + Octanoic acid + Lipoyl-carrier protein E2 <=> [Lipoyl-carrier protein E2]-N6-octanoyl-L-lysine + AMP + Diphosphate (R12429, EC 6.3.1.20). Catalysed by lipoate---protein ligase: K0C01_05985, K0C01_06820.
  7,8-Dihydrobiopterin => Tetrahydrobiopterin. Tetrahydrobiopterin + NADP+ <=> 7,8-Dihydrobiopterin + NADPH + H+ (R11765, EC 1.5.1.3). Catalysed by dihydrofolate reductase: K0C01_00190, K0C01_06880.

[Modules complete in this genome]
  Adenine ribonucleotide biosynthesis, IMP => ADP,ATP (M00049)
  De novo pyrimidine biosynthesis, glutamine (+ PRPP) => UMP (M00051)
  Pyrimidine ribonucleotide biosynthesis, UMP => UDP/UTP,CDP/CTP (M00052)
  C1-unit interconversion, prokaryotes (M00140)
  F420 biosynthesis, archaea (M00378)
  Molybdenum cofactor biosynthesis, GTP => molybdenum cofactor (M00880)
  Coenzyme A biosynthesis, archaea, 2-oxoisovalerate => 4-phosphopantoate => CoA (M00914)
  Pyridoxal phosphate biosynthesis, R5P + glyceraldehyde-3P + glutamine => pyridoxal-P (M00916)
  Biotin biosynthesis, BioU pathway, pimeloyl-ACP/CoA => biotin (M00950)
  Thiamine biosynthesis, archaea, AIR (+ NAD+) => TMP/TPP (M00896)
